# 2-Oxocarboxylic acid metabolism - Sulfitobacter indolifex
KEGG pathway sinl01210
Organism: Sulfitobacter indolifex (Prokaryotes > Bacteria > Alphaproteobacteria > Sulfitobacter)
Genes are placed on KEGG's reference pathway by orthology. The organism may not use every step.
Class: Pathway map

Valine/isoleucine biosynthesis, pyruvate => valine / 2-oxobutanoate => isoleucine (module M00019, complete in this genome):
(1) Pyruvate => (S)-2-Acetolactate. (S)-2-Acetolactate + CO2 <=> 2 Pyruvate (R00226, EC 2.2.1.6). Catalysed by acetolactate synthase I/II/III large subunit: ilvI (DSM14862_01252), ilvX (DSM14862_02609), aruI (DSM14862_02674), ilvB (DSM14862_03785), ilvG (DSM14862_03985); acetolactate synthase I/III small subunit: ilvH (DSM14862_01251).
(2) (S)-2-Acetolactate <=> 3-Hydroxy-3-methyl-2-oxobutanoic acid (R05071, EC 1.1.1.86). Catalysed by ketol-acid reductoisomerase: ilvC (DSM14862_01070).
(3) 3-Hydroxy-3-methyl-2-oxobutanoic acid => (R)-2,3-Dihydroxy-3-methylbutanoate. (R)-2,3-Dihydroxy-3-methylbutanoate + NADP+ <=> 3-Hydroxy-3-methyl-2-oxobutanoic acid + NADPH + H+ (R04440, EC 1.1.1.86). Catalysed by ketol-acid reductoisomerase: ilvC.
- Alternative to steps 2-3: (S)-2-Acetolactate => (R)-2,3-Dihydroxy-3-methylbutanoate. (R)-2,3-Dihydroxy-3-methylbutanoate + NADP+ <=> (S)-2-Acetolactate + NADPH + H+ (R04439, EC 1.1.1.86). Catalysed by ketol-acid reductoisomerase: ilvC.
(4) (R)-2,3-Dihydroxy-3-methylbutanoate => 3-Methyl-2-oxobutanoic acid. (R)-2,3-Dihydroxy-3-methylbutanoate <=> 3-Methyl-2-oxobutanoic acid + H2O (R04441, EC 4.2.1.9). Catalysed by dihydroxy-acid dehydratase: ilvD_1 (DSM14862_03133), ilvD_2 (DSM14862_03492).
(5) 3-Methyl-2-oxobutanoic acid <=> L-Valine. L-Valine + 2-Oxoglutarate <=> 3-Methyl-2-oxobutanoic acid + L-Glutamate (R01214, EC 2.6.1.42). Catalysed by branched-chain amino acid aminotransferase: ilvE_1 (DSM14862_00258), ilvE_2 (DSM14862_02459).
(6) New starting compound: 2-Oxobutanoate => (S)-2-Aceto-2-hydroxybutanoate. Pyruvate + 2-Oxobutanoate <=> (S)-2-Aceto-2-hydroxybutanoate + CO2 (R08648, EC 2.2.1.6). Catalysed by acetolactate synthase I/II/III large subunit: ilvI, ilvX, aruI, ilvB, ilvG; acetolactate synthase I/III small subunit: ilvH.
(7) (S)-2-Aceto-2-hydroxybutanoate <=> (R)-3-Hydroxy-3-methyl-2-oxopentanoate (R05069, EC 1.1.1.86). Catalysed by ketol-acid reductoisomerase: ilvC.
(8) (R)-3-Hydroxy-3-methyl-2-oxopentanoate => (R)-2,3-Dihydroxy-3-methylpentanoate. (R)-2,3-Dihydroxy-3-methylpentanoate + NADP+ <=> (R)-3-Hydroxy-3-methyl-2-oxopentanoate + NADPH + H+ (R05068, EC 1.1.1.86). Catalysed by ketol-acid reductoisomerase: ilvC.
(9) (R)-2,3-Dihydroxy-3-methylpentanoate => (S)-3-Methyl-2-oxopentanoic acid. (R)-2,3-Dihydroxy-3-methylpentanoate <=> (S)-3-Methyl-2-oxopentanoic acid + H2O (R05070, EC 4.2.1.9). Catalysed by dihydroxy-acid dehydratase: ilvD_1, ilvD_2.
(10) (S)-3-Methyl-2-oxopentanoic acid <=> L-Isoleucine. L-Isoleucine + 2-Oxoglutarate <=> (S)-3-Methyl-2-oxopentanoic acid + L-Glutamate (R02199, EC 2.6.1.42). Catalysed by branched-chain amino acid aminotransferase: ilvE_1, ilvE_2.

Citrate cycle, first carbon oxidation, oxaloacetate => 2-oxoglutarate (module M00010, complete in this genome):
(1) Oxaloacetate + Acetyl-CoA => Citrate. Citrate + CoA <=> Acetyl-CoA + H2O + Oxaloacetate (R00351, EC 2.3.3.1). Catalysed by citrate synthase: gltA (DSM14862_01744).
(2) Citrate => Isocitrate. Citrate <=> cis-Aconitate + H2O (R01325, EC 4.2.1.3). Catalysed by aconitate hydratase A / 2-methylisocitrate dehydratase: acnA (DSM14862_02015). Then: Isocitrate <=> cis-Aconitate + H2O (R01900, EC 4.2.1.3). Catalysed by aconitate hydratase A / 2-methylisocitrate dehydratase: acnA. Alternatively: Citrate <=> Isocitrate (R01324, EC 4.2.1.3). Catalysed by aconitate hydratase A / 2-methylisocitrate dehydratase: acnA.
(3) Isocitrate => 2-Oxoglutarate. Isocitrate + NADP+ <=> Oxalosuccinate + NADPH + H+ (R01899, EC 1.1.1.42). Catalysed by isocitrate dehydrogenase: icd_1 (DSM14862_00010), icd_2 (DSM14862_01449). Then: Oxalosuccinate <=> 2-Oxoglutarate + CO2 (R00268, EC 1.1.1.42). Catalysed by isocitrate dehydrogenase: icd_1, icd_2. Alternatively: Isocitrate + NADP+ <=> 2-Oxoglutarate + CO2 + NADPH + H+ (R00267, EC 1.1.1.42). Catalysed by isocitrate dehydrogenase: icd_1, icd_2.

Ornithine biosynthesis, glutamate => ornithine (module M00028, complete in this genome):
(1) L-Glutamate => N-Acetyl-L-glutamate. Acetyl-CoA + L-Glutamate <=> CoA + N-Acetyl-L-glutamate (R00259, EC 2.3.1.1). Catalysed by glutamate N-acetyltransferase / amino-acid N-acetyltransferase: argJ (DSM14862_00032).
(2) N-Acetyl-L-glutamate => N-Acetyl-L-glutamate 5-phosphate. ATP + N-Acetyl-L-glutamate <=> ADP + N-Acetyl-L-glutamate 5-phosphate (R02649, EC 2.7.2.8). Catalysed by acetylglutamate kinase: argB (DSM14862_00550).
(3) N-Acetyl-L-glutamate 5-phosphate => N-Acetyl-L-glutamate 5-semialdehyde. N-Acetyl-L-glutamate 5-semialdehyde + Orthophosphate + NADP+ <=> N-Acetyl-L-glutamate 5-phosphate + NADPH + H+ (R03443, EC 1.2.1.38). Catalysed by N-acetyl-gamma-glutamyl-phosphate reductase: argC (DSM14862_01752).
(4) N-Acetyl-L-glutamate 5-semialdehyde => N-Acetylornithine. N-Acetylornithine + 2-Oxoglutarate <=> N-Acetyl-L-glutamate 5-semialdehyde + L-Glutamate (R02283, EC 2.6.1.11). Catalysed by acetylornithine/N-succinyldiaminopimelate aminotransferase: argD (DSM14862_02305).
(5) N-Acetylornithine => L-Ornithine. N-Acetylornithine + H2O <=> Acetate + L-Ornithine (R00669, EC 3.5.1.16). Catalysed by acetylornithine deacetylase: argE_1 (DSM14862_01142), ylmB (DSM14862_02610), argE_3 (DSM14862_04003). Alternatively: N-Acetylornithine + L-Glutamate <=> L-Ornithine + N-Acetyl-L-glutamate (R02282, EC 2.3.1.35). Catalysed by glutamate N-acetyltransferase / amino-acid N-acetyltransferase: argJ.

Leucine biosynthesis, 2-oxoisovalerate => 2-oxoisocaproate (module M00432, complete in this genome):
(1) 3-Methyl-2-oxobutanoic acid + Acetyl-CoA => alpha-Isopropylmalate. alpha-Isopropylmalate + CoA <=> Acetyl-CoA + 3-Methyl-2-oxobutanoic acid + H2O (R01213, EC 2.3.3.13). Catalysed by 2-isopropylmalate synthase: cimA (DSM14862_01680), leuA (DSM14862_02893).
(2) alpha-Isopropylmalate => (2R,3S)-3-Isopropylmalate. alpha-Isopropylmalate <=> 2-Isopropylmaleate + H2O (R03968, EC 4.2.1.33). Catalysed by 3-isopropylmalate/(R)-2-methylmalate dehydratase large subunit: leuC (DSM14862_00312); 3-isopropylmalate/(R)-2-methylmalate dehydratase small subunit: leuD1 (DSM14862_00310). Then: (2R,3S)-3-Isopropylmalate <=> 2-Isopropylmaleate + H2O (R04001, EC 4.2.1.33). Catalysed by 3-isopropylmalate/(R)-2-methylmalate dehydratase large subunit: leuC; 3-isopropylmalate/(R)-2-methylmalate dehydratase small subunit: leuD1.
(3) (2R,3S)-3-Isopropylmalate => 4-Methyl-2-oxopentanoate. (2R,3S)-3-Isopropylmalate + NAD+ <=> (2S)-2-Isopropyl-3-oxosuccinate + NADH + H+ (R04426, EC 1.1.1.85). Catalysed by 3-isopropylmalate dehydrogenase: leuB (DSM14862_00307). Then: 4-Methyl-2-oxopentanoate + CO2 <=> (2S)-2-Isopropyl-3-oxosuccinate (R01652). Non-enzymatic.

Ectoine biosynthesis, aspartate => ectoine (module M00033, complete in this genome):
(1) L-Aspartate => 4-Phospho-L-aspartate. ATP + L-Aspartate <=> ADP + 4-Phospho-L-aspartate (R00480, EC 2.7.2.4). Catalysed by aspartate kinase: DSM14862_00843, ask (DSM14862_03236).
(2) 4-Phospho-L-aspartate => L-Aspartate 4-semialdehyde. L-Aspartate 4-semialdehyde + Orthophosphate + NADP+ <=> 4-Phospho-L-aspartate + NADPH + H+ (R02291, EC 1.2.1.11). Catalysed by aspartate-semialdehyde dehydrogenase: asd2 (DSM14862_00373).
(3) L-Aspartate 4-semialdehyde => L-2,4-Diaminobutanoate. L-Glutamate + L-Aspartate 4-semialdehyde <=> 2-Oxoglutarate + L-2,4-Diaminobutanoate (R06977, EC 2.6.1.76). Catalysed by diaminobutyrate-2-oxoglutarate transaminase: ectB (DSM14862_03234).
(4) L-2,4-Diaminobutanoate => N(gamma)-Acetyldiaminobutyrate. L-2,4-Diaminobutanoate + Acetyl-CoA <=> N(gamma)-Acetyldiaminobutyrate + CoA (R06978, EC 2.3.1.178). Catalysed by L-2,4-diaminobutyric acid acetyltransferase: ectA (DSM14862_03233).
(5) N(gamma)-Acetyldiaminobutyrate => Ectoine. N(gamma)-Acetyldiaminobutyrate <=> H2O + Ectoine (R06979, EC 4.2.1.108). Catalysed by L-ectoine synthase: ectC (DSM14862_03235).

Isoleucine biosynthesis, pyruvate => 2-oxobutanoate (module M00535, partly present):
(1) Pyruvate => (R)-2-Methylmalate. Reaction R07399. No gene is listed for this step.
(2) (R)-2-Methylmalate => 2-Methylmaleate. (R)-2-Methylmalate <=> 2-Methylmaleate + H2O (R03896, EC 4.2.1.35). Catalysed by 3-isopropylmalate/(R)-2-methylmalate dehydratase large subunit: leuC; 3-isopropylmalate/(R)-2-methylmalate dehydratase small subunit: leuD1.
(3) 2-Methylmaleate => D-erythro-3-Methylmalate. 2-Methylmaleate + H2O <=> D-erythro-3-Methylmalate (R03898, EC 4.2.1.35). Catalysed by 3-isopropylmalate/(R)-2-methylmalate dehydratase large subunit: leuC; 3-isopropylmalate/(R)-2-methylmalate dehydratase small subunit: leuD1.
(4) D-erythro-3-Methylmalate => 2-Oxobutanoate. 2-Oxobutanoate + CO2 + NADH + H+ <=> D-erythro-3-Methylmalate + NAD+ (R00994, EC 1.1.1.85). Catalysed by 3-isopropylmalate dehydrogenase: leuB.

Further reactions:
- Links 2-Oxoglutarate + L-Phenylalanine and L-Glutamate + Phenylpyruvate. L-Phenylalanine + 2-Oxoglutarate <=> Phenylpyruvate + L-Glutamate (R00694, EC 2.6.1.1). Catalysed by aspartate aminotransferase: DSM14862_00954, aspB (DSM14862_03574); aspartate aminotransferase: tyrB (DSM14862_00333).
- Links 2-Oxoglutarate + L-Tyrosine and L-Glutamate + 3-(4-Hydroxyphenyl)pyruvate. L-Tyrosine + 2-Oxoglutarate <=> 3-(4-Hydroxyphenyl)pyruvate + L-Glutamate (R00734, EC 2.6.1.1). Catalysed by aspartate aminotransferase: DSM14862_00954, aspB; aspartate aminotransferase: tyrB.
- 2-Oxoglutarate => Succinyl-CoA. 2-Oxoglutarate + CoA + NAD+ <=> Succinyl-CoA + CO2 + NADH + H+ (R08549, EC 1.2.1.105). Catalysed by 2-oxoglutarate dehydrogenase E1 component: sucA (DSM14862_02495); dihydrolipoyl dehydrogenase: lpd (DSM14862_01807), lpd3 (DSM14862_02501); 2-oxoglutarate dehydrogenase E2 component (dihydrolipoamide succinyltransferase): sucB (DSM14862_02496).
- 2-Oxoadipate => Glutaryl-CoA. 2-Oxoadipate + CoA + NAD+ <=> Glutaryl-CoA + CO2 + NADH + H+ (R01933, EC 1.2.1.-). Catalysed by dihydrolipoyl dehydrogenase: lpd, lpd3; 2-oxoglutarate dehydrogenase E2 component (dihydrolipoamide succinyltransferase): sucB.
- Pyruvate => Acetyl-CoA. Pyruvate + CoA + NAD+ <=> Acetyl-CoA + CO2 + NADH + H+ (R00209, EC 1.2.1.104). Catalysed by pyruvate dehydrogenase E1 component subunit alpha: acoA (DSM14862_01821); pyruvate dehydrogenase E1 component subunit beta: bfmBAB (DSM14862_01822); pyruvate dehydrogenase E1 component: aceE (DSM14862_04008); dihydrolipoyl dehydrogenase: lpd, lpd3; pyruvate dehydrogenase E2 component (dihydrolipoyllysine-residue acetyltransferase): pdhC (DSM14862_01823).
- 3-Methyl-2-oxobutanoic acid => 2-Methylpropanoyl-CoA. 3-Methyl-2-oxobutanoic acid + CoA + NAD+ <=> 2-Methylpropanoyl-CoA + CO2 + NADH + H+ (R01210, EC 1.2.1.25). Catalysed by dihydrolipoyl dehydrogenase: lpd, lpd3; 2-oxoisovalerate dehydrogenase E1 component: pdhB (DSM14862_00759).
- 2-Oxobutanoate <=> (S)-2-Aminobutanoate. (S)-2-Aminobutanoate + 2-Oxoglutarate <=> 2-Oxobutanoate + L-Glutamate (R10991, EC 2.6.1.42). Catalysed by branched-chain amino acid aminotransferase: ilvE_1, ilvE_2.
- (S)-3-Methyl-2-oxopentanoic acid => (S)-2-Methylbutanoyl-CoA. (S)-3-Methyl-2-oxopentanoic acid + CoA + NAD+ <=> (S)-2-Methylbutanoyl-CoA + CO2 + NADH + H+ (R03171, EC 1.2.1.25). Catalysed by dihydrolipoyl dehydrogenase: lpd, lpd3; 2-oxoisovalerate dehydrogenase E1 component: pdhB.
- Oxaloacetate <=> L-Aspartate. L-Aspartate + 2-Oxoglutarate <=> Oxaloacetate + L-Glutamate (R00355, EC 2.6.1.1). Catalysed by aspartate aminotransferase: DSM14862_00954, aspB; aspartate aminotransferase: tyrB.
- alpha-Isopropylmalate => (2R,3S)-3-Isopropylmalate. (2R,3S)-3-Isopropylmalate <=> alpha-Isopropylmalate (R10170, EC 4.2.1.33). Catalysed by 3-isopropylmalate/(R)-2-methylmalate dehydratase large subunit: leuC; 3-isopropylmalate/(R)-2-methylmalate dehydratase small subunit: leuD1.
- (2R,3S)-3-Isopropylmalate => 4-Methyl-2-oxopentanoate. (2R,3S)-3-Isopropylmalate + NAD+ <=> 4-Methyl-2-oxopentanoate + CO2 + NADH + H+ (R10052, EC 1.1.1.85). Catalysed by 3-isopropylmalate dehydrogenase: leuB.
- 4-Methyl-2-oxopentanoate <=> L-Leucine. L-Leucine + 2-Oxoglutarate <=> 4-Methyl-2-oxopentanoate + L-Glutamate (R01090, EC 2.6.1.42). Catalysed by branched-chain amino acid aminotransferase: ilvE_1, ilvE_2.
- 4-Methyl-2-oxopentanoate => 3-Methylbutanoyl-CoA. 4-Methyl-2-oxopentanoate + CoA + NAD+ <=> 3-Methylbutanoyl-CoA + CO2 + NADH + H+ (R01651, EC 1.2.1.25). Catalysed by dihydrolipoyl dehydrogenase: lpd, lpd3; 2-oxoisovalerate dehydrogenase E1 component: pdhB.
- L-Alanine <=> Pyruvate. L-Alanine + Glyoxylate <=> Pyruvate + Glycine (R00369, EC 2.6.1.44). Catalysed by alanine-glyoxylate transaminase / serine-glyoxylate transaminase / serine-pyruvate transaminase: sgaA_1 (DSM14862_00295), sgaA_2 (DSM14862_02229).
- 2-(2'-Methylthio)ethylmalic acid <=> 3-(2'-Methylthio)ethylmalic acid (R08620, EC 4.2.1.170). Catalysed by 3-isopropylmalate/(R)-2-methylmalate dehydratase large subunit: leuC.
- Links 2-Oxo-5-methylthiopentanoic acid and Homomethionine. 2-Oxo-5-methylthiopentanoic acid + L-Amino acid <=> Homomethionine + 2-Oxo acid (R08622, EC 2.6.1.-). Catalysed by branched-chain amino acid aminotransferase: ilvE_1, ilvE_2.
- 2-(3'-Methylthio)propylmalic acid <=> 3-(3'-Methylthio)propylmalic acid (R08624, EC 4.2.1.170). Catalysed by 3-isopropylmalate/(R)-2-methylmalate dehydratase large subunit: leuC.
- Links 2-Oxo-6-methylthiohexanoic acid and Dihomomethionine. 2-Oxo-6-methylthiohexanoic acid + L-Amino acid <=> Dihomomethionine + 2-Oxo acid (R08626, EC 2.6.1.-). Catalysed by branched-chain amino acid aminotransferase: ilvE_1, ilvE_2.
- 2-(4'-Methylthio)butylmalic acid <=> 3-(4'-Methylthio)butylmalic acid (R08628, EC 4.2.1.170). Catalysed by 3-isopropylmalate/(R)-2-methylmalate dehydratase large subunit: leuC.
- 2-(5'-Methylthio)pentylmalic acid <=> 3-(5'-Methylthio)pentylmalic acid (R08634, EC 4.2.1.170). Catalysed by 3-isopropylmalate/(R)-2-methylmalate dehydratase large subunit: leuC.
- 2-(6'-Methylthio)hexylmalic acid <=> 3-(6'-Methylthio)hexylmalic acid (R08641, EC 4.2.1.170). Catalysed by 3-isopropylmalate/(R)-2-methylmalate dehydratase large subunit: leuC.
- 2-(7'-Methylthio)heptylmalic acid <=> 3-(7'-Methylthio)heptylmalic acid (R08645, EC 4.2.1.170). Catalysed by 3-isopropylmalate/(R)-2-methylmalate dehydratase large subunit: leuC.

Modules complete in this genome:
- Valine/isoleucine biosynthesis, pyruvate => valine / 2-oxobutanoate => isoleucine (M00019)
- Ornithine biosynthesis, glutamate => ornithine (M00028)
- Ectoine biosynthesis, aspartate => ectoine (M00033)
- Citrate cycle, first carbon oxidation, oxaloacetate => 2-oxoglutarate (M00010)
- Citrate cycle, second carbon oxidation, 2-oxoglutarate => oxaloacetate (M00011)
- Leucine biosynthesis, 2-oxoisovalerate => 2-oxoisocaproate (M00432)
- Pyruvate oxidation, pyruvate => acetyl-CoA (M00307)
